Lactobacillus reuteri strain 111b (Tjmoutinho/Lactobacillus): Anthocyanin biosynthesis
Organism: Limosilactobacillus reuteri
6 reactions and 1 gene.
The model file names no subsystems; reactions are grouped by the subsystem or pathway that their identifiers have in BiGG, VMH, KEGG or MetaCyc, so a group may be only a fragment of its pathway.

reaction | equation | compartment | EC | gene rule | PMID
hydroxycinnamoyl-CoA:anthocyanidin 3,5-diglucoside 5-O-glucoside-6'''-O-hydroxycinnamoyltransferase | 4-Coumaroyl-CoA + Pelargonin ⇌ CoA + Pelargonidin 3-O-beta-D-glucoside 5-O-(6-coumaroyl-beta-D-glucoside) | cytosol | 2.3.1.153 | 1598_._333_._peg_._1958 | -
hydroxycinnamoyl-CoA:anthocyanidin 3,5-diglucoside 5-O-glucoside-6'''-O-hydroxycinnamoyltransferase | Caffeoyl-CoA + Cyanin ⇌ CoA + Cyanidin 3-glucoside 5-caffeoylglucoside | cytosol | 2.3.1.153 | 1598_._333_._peg_._1958 | -
hydroxycinnamoyl-CoA:anthocyanidin 3,5-diglucoside 5-O-glucoside-6'''-O-hydroxycinnamoyltransferase | Caffeoyl-CoA + Delphin ⇌ CoA + Delphinidin 3-glucoside 5-caffoyl-glucoside | cytosol | 2.3.1.153 | 1598_._333_._peg_._1958 | -
hydroxycinnamoyl-CoA:anthocyanidin 3,5-diglucoside 5-O-glucoside-6'''-O-hydroxycinnamoyltransferase | 4-Coumaroyl-CoA + Delphin ⇌ CoA + Delphinidin 3-O-beta-D-glucoside 5-O-(6-coumaroyl-beta-D-glucoside) | cytosol | 2.3.1.153 | 1598_._333_._peg_._1958 | -
hydroxycinnamoyl-CoA:anthocyanidin 3,5-diglucoside 5-O-glucoside-6'''-O-hydroxycinnamoyltransferase | Caffeoyl-CoA + Pelargonin ⇌ CoA + Pelargonidin 3-glucoside 5-caffeoylglucoside | cytosol | 2.3.1.153 | 1598_._333_._peg_._1958 | -
hydroxycinnamoyl-CoA:anthocyanidin 3,5-diglucoside 5-O-glucoside-6'''-O-hydroxycinnamoyltransferase | 4-Coumaroyl-CoA + Cyanin ⇌ CoA + Cyanidin 3-O-beta-D-glucoside 5-O-(6-coumaroyl-beta-D-glucoside) | cytosol | 2.3.1.153 | 1598_._333_._peg_._1958 | -